Methionine Metabolism in an organism or community that the file does not name
Subsystem of SRR9220717.asm1 (Gibbons-Lab/2021_microbiome_course_data), a genome-scale metabolic model of an organism or community that the file does not name. It holds 32 reactions and 26 genes.
The model file names no subsystems; reactions are grouped by the subsystem or pathway that their identifiers have in BiGG, VMH, KEGG or MetaCyc, so a group may be only a fragment of its pathway.

- 1,2-Dihydroxy-5-(methylthio)pent-1-en-3-one + O2 => 4-Methylthio-2-oxobutanoate + Formate + H+ in the cytosol. Acireductone dioxygenase (EC 1.13.11.54), no gene assigned.
- 4-Methylthio-2-oxobutanoate + L-Glutamate <=> 2-Oxoglutarate + H+ + L-Methionine in the cytosol. Methionine transaminase (EC 2.6.1.5, 2.6.1.57), encoded by k141_118_48 or k141_212_132.
- ATP + H2O + L-Methionine => S-Adenosyl-L-methionine + Phosphate + Diphosphate in the cytosol. Methionine adenosyltransferase (EC 2.5.1.6), encoded by k141_141_36.
- S-Adenosyl-L-methionine + Cytosine <=> 5-Methylcytosine + S-Adenosyl-L-homocysteine + H+ in the cytosol. Cytosine 5 methyltransferase (EC 2.1.1.37), encoded by k141_215_347.
- S-Adenosyl-L-homocysteine + H2O => Adenine + S-Ribosyl-L-homocysteine in the cytosol. S-adenosylhomocysteine nucleosidase (EC 3.2.2.9), encoded by k141_193_183 or k141_193_184.
- S-Ribosyl-L-homocysteine => 4,5-dihydroxy-2,3-pentanedione + L-Homocysteine in the cytosol. S-ribosylhomocysteine cleavage enzyme (EC 4.4.1.21), encoded by k141_141_309.
- ATP + 4,5-dihydroxy-2,3-pentanedione => ADP + (4S)-4-hydroxy-5-phosphonooxypentane-2,3-dione + H+ in the cytosol. Autoinducer-2 kinase, encoded by k141_126_36.
- (4S)-4-hydroxy-5-phosphonooxypentane-2,3-dione => 3-hydroxy-5-phosphonooxypentane-2,4-dione in the cytosol. Phospho-AI-2 isomerase, encoded by k141_126_29.
- Coenzyme A + 3-hydroxy-5-phosphonooxypentane-2,4-dione => Acetyl-CoA + Dihydroxyacetone phosphate in the cytosol. 3-hydroxy-2,4-pentadione 5-phosphate thiolase, encoded by k141_126_30.
- Acetyl-CoA + L-Homoserine => O Acetyl L homoserine + Coenzyme A in the cytosol. Homoserine O trans acetylase (EC 2.3.1.31), encoded by k141_118_2 or k141_195_3.
- O Acetyl L homoserine + Methanethiol => Acetate + H+ + L-Methionine in the cytosol. O acetylhomoserine  thiol  lyase (EC 2.5.1.49), encoded by k141_102_85.
- O Acetyl L homoserine + L-Cysteine <=> Acetate + L-Cystathionine + H+ in the cytosol. Metb1 (rev) (EC 2.5.1.48), encoded by k141_172_108.
- L-Cystathionine + H2O => 2-Oxobutanoate + L-Cysteine + Ammonium in the cytosol. Cystathionine g lyase (EC 4.4.1.1), encoded by k141_172_108 or k141_195_3.
- L-Cysteine + O-Succinyl-L-homoserine => L-Cystathionine + H+ + Succinate in the cytosol. O-succinylhomoserine lyase (L-cysteine) (EC 2.5.1.48), encoded by k141_172_108.
- L-Cystathionine + H2O => L-Homocysteine + Ammonium + Pyruvate in the cytosol. Cystathionine b-lyase (EC 4.4.1.8), encoded by k141_172_108 or k141_195_3 or k141_215_11.
- S-Adenosyl-L-homocysteine + H2O <=> Adenosine + L-Homocysteine in the cytosol. Adenosylhomocysteinase (EC 3.3.1.1), encoded by k141_193_183.
- L-Homocysteine + L-Serine => L-Cystathionine + H2O in the cytosol. Cystathionine beta synthase (EC 4.2.1.22), encoded by k141_102_85.
- S-Adenosyl-L-methionine + L-Homocysteine => S-Adenosyl-L-homocysteine + H+ + L-Methionine in the cytosol. Homocysteine S-methyltransferase (EC 2.1.1.10), encoded by k141_118_8 or k141_193_108.
- H2O + L-Methionine => 2-Oxobutanoate + Methanethiol + Ammonium in the cytosol. Methionine g lyase (EC 4.4.1.11), encoded by k141_172_108.
- L-Homocysteine + 5 Methyltetrahydropteroyltri L glutamate C25H36N8O12 <=> Tetrahydropteroyltri L glutamate C24H34N8O12 + L-Methionine in the cytosol. MS_1, encoded by k141_0_103.
- L-Homocysteine + S-Methyl-L-methionine => H+ + 2 L-Methionine in the cytosol. Homocysteine Methyltransferase (EC 2.1.1.10), no gene assigned.
- 5-Methyltetrahydrofolate + L-Homocysteine => H+ + L-Methionine + 5,6,7,8-Tetrahydrofolate in the cytosol. Methionine synthase (EC 2.1.1.13), encoded by k141_118_8 or k141_179_20 or (k141_118_8 and k141_179_20).
- L-Homocysteine + 5 Methyltetrahydropteroyltri L glutamate C25H36N8O12 => Tetrahydropteroyltri L glutamate C24H34N8O12 + L-Methionine in the cytosol. 5 methyltetrahydropteroyltriglutamate homocysteine S methyltransferase (EC 2.1.1.14), encoded by k141_179_20.
- Hydrogen sulfide + O-Succinyl-L-homoserine <=> L-Homocysteine + Succinate + H+ in the cytosol. O succinylhomoserine lyase  H2S (EC 2.5.1.-, 2.5.1.48), encoded by k141_172_108 or k141_195_3.
- Hydrogen sulfide + O-Succinyl-L-homoserine <=> H+ + L-Homocysteine + Succinate in the cytosol. O-succinylhomoserine lyase (H2S) (EC 2.5.1.-, 2.5.1.48), encoded by k141_172_108 or k141_195_3.
- O Acetyl L homoserine + Hydrogen sulfide => Acetate + H+ + L-Homocysteine in the cytosol. O acetylhomoserine  thiol  lyase (EC 2.5.1.49), encoded by k141_172_108 or k141_195_3.
- 4,5-dihydroxy-2,3-pentanedione => (2R,4S)-2-methyl-2,4-dihydroxydihydrofuran-3-one in the cytosol. 4,5-dihydroxy-2,3-pentanedione cyclization (spontaneous), spontaneous (no gene).
- H2O + (2R,4S)-2-methyl-2,4-dihydroxydihydrofuran-3-one => (2R,4S)-2-methyl-2,3,3,4-tetrahydroxytetrahydrofuran in the cytosol. (2R,4S)-2-methyl-2,3,3,4-tetrahydroxytetrahydrofuran synthesis (spontaneous), spontaneous (no gene).
- L-Homoserine + Succinyl-CoA => Coenzyme A + O-Succinyl-L-homoserine in the cytosol. Homoserine O-succinyltransferase (EC 2.3.1.46), encoded by k141_118_2.
- H2O + O-Succinyl-L-homoserine => 2-Oxobutanoate + H+ + Ammonium + Succinate in the cytosol. O succinylhomoserine lyase  elimination   reversible (EC 2.5.1.48, 4.2.99.9), encoded by k141_172_108.
- L-Methionine Sulfoxide + Reduced thioredoxin => H2O + L-Methionine + Oxidized thioredoxin in the cytosol. L-methionine-S-oxide reductase (EC 1.8.4.13, 1.8.4.14), encoded by k141_36_50 or (k141_179_65 and k141_215_220) or (k141_179_65 and k141_36_50) or (k141_179_65 and k141_41_6) or (k141_186_14 and k141_215_220) or (k141_186_14 and k141_36_50) or (k141_215_220 and k141_24_6) or (k141_24_6 and k141_36_50) or (k141_24_6 and k141_41_6).
- L-methionine-R-sulfoxide + Reduced thioredoxin => H2O + L-Methionine + Oxidized thioredoxin in the cytosol. L-methionine-R-sulfoxide reductase (EC 1.8.4.14), encoded by k141_179_65 or k141_215_166 or k141_24_6 or k141_36_50 or (k141_179_65 and k141_215_166) or (k141_179_65 and k141_215_220) or (k141_179_65 and k141_36_50) or (k141_186_14 and k141_215_220) or (k141_186_14 and k141_36_50) or (k141_215_166 and k141_24_6) or (k141_215_220 and k141_24_6) or (k141_24_6 and k141_36_50).

Genes: k141_193_183, k141_193_184, k141_102_85, k141_172_108, k141_195_3, k141_126_36, k141_118_48, k141_212_132, k141_215_11, k141_215_347, k141_118_8, k141_193_108, k141_118_2, k141_141_36, k141_179_20, k141_36_50, k141_179_65, k141_215_220, k141_41_6, k141_186_14, k141_24_6, k141_215_166, k141_0_103, k141_126_29, k141_126_30, k141_141_309